Tepidimicrobiaceae_MAG_01_testmultiplegenomes (TheMEMOLab/SalmonMicrobialGenomeAtlas_SMGA): Vitamin B2 metabolism
Organism: an organism or community that the file does not name
4 reactions and 3 genes.

reaction | equation | compartment | EC | gene rule | PMID
GTPDPK: GTP diphosphokinase | ATP + GTP => AMP + Guanosine 3-diphosphate 5-triphosphate + proton | cytosol | 2.7.6.5 | Tepidimicrobiaceae_MAG_01__testmultiplegenomes.RAST.CDS.1716 | -
NTD5_a: 5-Nucleotidase (dTMP) | Water + NMN => hydrogenphosphate + N-Ribosylnicotinamide | cytosol | 3.1.3.35, 3.1.3.5, 3.1.3.89 | Tepidimicrobiaceae_MAG_01__testmultiplegenomes.RAST.CDS.1743 | -
RBFK: Riboflavin Kinase | ATP + Riboflavin => ADP + FMN + proton | cytosol | 2.7.1.26 | Tepidimicrobiaceae_MAG_01__testmultiplegenomes.RAST.CDS.1388 | -
FMNAT: FMN Adenylyltransferase | ATP + FMN + proton => Flavin adenine dinucleotide oxidized + Diphosphate | cytosol | 2.7.7.2 | Tepidimicrobiaceae_MAG_01__testmultiplegenomes.RAST.CDS.1388 | -

Genes: Tepidimicrobiaceae_MAG_01__testmultiplegenomes.RAST.CDS.1388, Tepidimicrobiaceae_MAG_01__testmultiplegenomes.RAST.CDS.1716, Tepidimicrobiaceae_MAG_01__testmultiplegenomes.RAST.CDS.1743